AGORA2 Escherichia coli XH140A: Butanoate metabolism
Organism: Escherichia coli XH140A
9 reactions and 10 genes.

reaction | equation | compartment | EC | gene rule | PMID
(S)-3-Hydroxybutanoyl-coa[c] 3-epimerase | (S)-3-hydroxybutanoyl-CoA(4-) ⇌ (R)-3-hydroxybutanoyl-CoA(4-) | cytosol | 5.1.2.3 | IAE_RS11335 or IAE_RS09260 | -
Acetyl-CoA:acetoacetyl-CoA transferase, reversible | Acetoacetyl-CoA + Acetate ⇌ Acetoacetate + Acetyl-CoA | cytosol | 2.8.3.8 | (IAE_RS20440 or IAE_RS02480) and (IAE_RS02485 or IAE_RS20440) | -
(R)-3-Hydroxybutanoate:NAD+ oxidoreductase | (R)-3-hydroxybutyrate + NAD+ ⇌ Acetoacetate + H+ + NADH | cytosol | 1.1.1.30 | IAE_RS16715 | -
Acetyl-CoA:butyrate-CoA transferase, reversible | Acetate + Butanoyl-CoA ⇌ Acetyl-CoA + Butyrate | cytosol | 2.8.3.8 | (IAE_RS02485 or IAE_RS20440) and (IAE_RS02480 or IAE_RS20440) | -
glutaryl-CoA dehydrogenase | FAD + glutaryl-CoA(5-) + H+ → crotonoyl-CoA(4-) + CO2 + FADH2 | cytosol | 1.3.8.6 | - | -
acyl-CoA dehydrogenase (butanoyl-CoA) | crotonoyl-CoA(4-) + H+ + NADH ⇌ Butanoyl-CoA + NAD+ | cytosol | 1.3.8.1 | IAE_RS03505 | -
malate decarboxylating oxidoreductase (decarboxylating) | D-Malate + NAD+ → CO2 + NADH + Pyruvate | cytosol | 1.1.1.83 | IAE_RS19920 and IAE_RS19920 | -
succinate-semialdehyde dehydrogenase (NAD), reversible | H2O + NAD+ + Succinic semialdehyde ⇌ 2 H+ + NADH + Succinate | cytosol | 1.2.1.16, 1.2.1.24 | IAE_RS06875 | -
succinate-semialdehyde dehydrogenase (NADP), reversible | H2O + NADP+ + Succinic semialdehyde ⇌ 2 H+ + NADPH + Succinate | cytosol | 1.2.1.16 | IAE_RS17075 | -

Genes: IAE_RS11335, IAE_RS09260, IAE_RS20440, IAE_RS02480, IAE_RS02485, IAE_RS03505, IAE_RS16715, IAE_RS19920, IAE_RS06875, IAE_RS17075